One subsystem of GCF_964252155.1 (pascalaldo/bigg_models_data), a genome-scale metabolic model of an organism or community that the file does not name: 3 reactions and 4 genes.
The model file names no subsystems; reactions are grouped by the subsystem or pathway that their identifiers have in BiGG, VMH, KEGG or MetaCyc, so a group may be only a fragment of its pathway.

- Phosphonoacetaldehyde + H2O + H+ + Nicotinamide adenine dinucleotide → Nicotinamide adenine dinucleotide - reduced + Phosphonoacetate in the cytosol. PHHL2, encoded by CLOINNGCF_964252155_06015.
- H2O + Phosphonoacetate ⇌ Acetate + 3 H+ + Phosphate in the cytosol. PHHL, no gene assigned.
- H2O + Nicotinamide adenine dinucleotide + Phosphonate ⇌ 3 H+ + Nicotinamide adenine dinucleotide - reduced + Phosphate in the cytosol. PHNO, encoded by CLOINNGCF_964252155_08550 or CLOINNGCF_964252155_08560 or CLOINNGCF_964252155_08565.

Genes: CLOINNGCF_964252155_06015, CLOINNGCF_964252155_08550, CLOINNGCF_964252155_08560, CLOINNGCF_964252155_08565

Subsystem: Phosphonate and phosphate metabolism